irreversible_cochliobolus_maize_leaf_community (niazchebuet/mazie_CH): Reactions with no subsystem (part 99 of 174)
Organism: an organism or community that the file does not name
3767 reactions and 3447 genes.

2373. Ubiquitin protein-lysine N -ligase (AMP-forming) (R03876[s])
   Protein Lysine + Ubiquitin + ATP -> Protein N-Ubiquityllysine + AMP + Diphosphate  (compartment s)
   Genes: GRMZM2G164358 or GRMZM2G121303 or GRMZM2G164358 or GRMZM2G005365 or GRMZM2G164358 or GRMZM2G461586 or GRMZM2G164358 or GRMZM2G312110 or GRMZM2G164358 or GRMZM2G101852 or GRMZM2G164358 or GRMZM2G124915 or GRMZM2G164358 or GRMZM2G051101 or GRMZM2G164358 or GRMZM2G309063 or GRMZM2G164358 or GRMZM2G146354 or GRMZM2G164358 or GRMZM2G324540 or GRMZM2G164358 or GRMZM2G037698 or GRMZM2G164358 or GRMZM2G149108 or GRMZM2G164358 or GRMZM2G126795 or GRMZM2G164358 or GRMZM2G061624 or GRMZM2G164358 or GRMZM2G135337 or GRMZM2G164358 or GRMZM2G163398 or GRMZM2G164358 or GRMZM2G063931 or GRMZM2G164358 or GRMZM2G070047 or GRMZM2G164358 or GRMZM2G312693 or GRMZM2G164358 or GRMZM2G153924 or GRMZM2G164358 or GRMZM2G103216 or GRMZM2G164358 or GRMZM2G177276 or GRMZM2G164358 or GRMZM2G116919 or GRMZM2G164358 or GRMZM2G453855 or GRMZM2G164358 or GRMZM2G134176 or GRMZM2G164358 or GRMZM2G115828 or GRMZM2G164358 or GRMZM2G015287 or GRMZM2G164358 or GRMZM2G007122 or GRMZM2G164358 or GRMZM2G086088 or GRMZM2G164358 or AC209755.3_FG003 or GRMZM2G164358 or GRMZM2G074479 or GRMZM2G164358 or GRMZM2G007260 or GRMZM2G164358 or GRMZM2G022206 or GRMZM2G164358 or GRMZM2G024910 or GRMZM2G164358 or GRMZM2G161545 or GRMZM2G164358 or GRMZM2G019971 or GRMZM2G164358 or GRMZM2G143210 or GRMZM2G164358 or GRMZM2G468717 or GRMZM2G164358 or GRMZM2G041561 or GRMZM2G164358 or GRMZM2G111818 or GRMZM2G164358 or GRMZM2G057441 or GRMZM2G164358 or GRMZM2G055643 or GRMZM2G164358 or GRMZM2G028183 or GRMZM2G164358 or GRMZM2G341271 or GRMZM2G164358 or GRMZM2G053764 or GRMZM2G164358 or GRMZM2G034622 or GRMZM2G164358 or GRMZM2G075104 or GRMZM2G164358 or GRMZM2G030805 or GRMZM2G121303 or GRMZM2G005365 or GRMZM2G121303 or GRMZM2G461586 or GRMZM2G121303 or GRMZM2G312110 or GRMZM2G121303 or GRMZM2G101852 or GRMZM2G121303 or GRMZM2G124915 or GRMZM2G121303 or GRMZM2G051101 or GRMZM2G121303 or GRMZM2G309063 or GRMZM2G121303 or GRMZM2G146354 or GRMZM2G121303 or GRMZM2G324540 or GRMZM2G121303 or GRMZM2G037698 or GRMZM2G121303 or GRMZM2G149108 or GRMZM2G121303 or GRMZM2G126795 or GRMZM2G121303 or GRMZM2G061624 or GRMZM2G121303 or GRMZM2G135337 or GRMZM2G121303 or GRMZM2G163398 or GRMZM2G121303 or GRMZM2G063931 or GRMZM2G121303 or GRMZM2G070047 or GRMZM2G121303 or GRMZM2G312693 or GRMZM2G121303 or GRMZM2G153924 or GRMZM2G121303 or GRMZM2G103216 or GRMZM2G121303 or GRMZM2G177276 or GRMZM2G121303 or GRMZM2G116919 or GRMZM2G121303 or GRMZM2G453855 or GRMZM2G121303 or GRMZM2G134176 or GRMZM2G121303 or GRMZM2G115828 or GRMZM2G121303 or GRMZM2G015287 or GRMZM2G121303 or GRMZM2G007122 or GRMZM2G121303 or GRMZM2G086088 or GRMZM2G121303 or AC209755.3_FG003 or GRMZM2G121303 or GRMZM2G074479 or GRMZM2G121303 or GRMZM2G007260 or GRMZM2G121303 or GRMZM2G022206 or GRMZM2G121303 or GRMZM2G024910 or GRMZM2G121303 or GRMZM2G161545 or GRMZM2G121303 or GRMZM2G019971 or GRMZM2G121303 or GRMZM2G143210 or GRMZM2G121303 or GRMZM2G468717 or GRMZM2G121303 or GRMZM2G041561 or GRMZM2G121303 or GRMZM2G111818 or GRMZM2G121303 or GRMZM2G057441 or GRMZM2G121303 or GRMZM2G055643 or GRMZM2G121303 or GRMZM2G028183 or GRMZM2G121303 or GRMZM2G341271 or GRMZM2G121303 or GRMZM2G053764 or GRMZM2G121303 or GRMZM2G034622 or GRMZM2G121303 or GRMZM2G075104 or GRMZM2G121303 or GRMZM2G030805 or GRMZM2G005365 or GRMZM2G461586 or GRMZM2G005365 or GRMZM2G312110 or GRMZM2G005365 or GRMZM2G101852 or GRMZM2G005365 or GRMZM2G124915 or GRMZM2G005365 or GRMZM2G051101 or GRMZM2G005365 or GRMZM2G309063 or GRMZM2G005365 or GRMZM2G146354 or GRMZM2G005365 or GRMZM2G324540 or GRMZM2G005365 or GRMZM2G037698 or GRMZM2G005365 or GRMZM2G149108 or GRMZM2G005365 or GRMZM2G126795 or GRMZM2G005365 or GRMZM2G061624 or GRMZM2G005365 or GRMZM2G135337 or GRMZM2G005365 or GRMZM2G163398 or GRMZM2G005365 or GRMZM2G063931 or GRMZM2G005365 or GRMZM2G070047 or GRMZM2G005365 or GRMZM2G312693 or GRMZM2G005365 or GRMZM2G153924 or GRMZM2G005365 or GRMZM2G103216 or GRMZM2G005365 or GRMZM2G177276 or GRMZM2G005365 or GRMZM2G116919 or GRMZM2G005365 or GRMZM2G453855 or GRMZM2G005365 or GRMZM2G134176 or GRMZM2G005365 or GRMZM2G115828 or GRMZM2G005365 or GRMZM2G015287 or GRMZM2G005365 or GRMZM2G007122 or GRMZM2G005365 or GRMZM2G086088 or GRMZM2G005365 or AC209755.3_FG003 or GRMZM2G005365 or GRMZM2G074479 or GRMZM2G005365 or GRMZM2G007260 or GRMZM2G005365 or GRMZM2G022206 or GRMZM2G005365 or GRMZM2G024910 or GRMZM2G005365 or GRMZM2G161545 or GRMZM2G005365 or GRMZM2G019971 or GRMZM2G005365 or GRMZM2G143210 or GRMZM2G005365 or GRMZM2G468717 or GRMZM2G005365 or GRMZM2G041561 or GRMZM2G005365 or GRMZM2G111818 or GRMZM2G005365 or GRMZM2G057441 or GRMZM2G005365 or GRMZM2G055643 or GRMZM2G005365 or GRMZM2G028183 or GRMZM2G005365 or GRMZM2G341271 or GRMZM2G005365 or GRMZM2G053764 or GRMZM2G005365 or GRMZM2G034622 or GRMZM2G005365 or GRMZM2G075104 or GRMZM2G005365 or GRMZM2G030805 or GRMZM2G461586 or GRMZM2G312110 or GRMZM2G461586 or GRMZM2G101852 or GRMZM2G461586 or GRMZM2G124915 or GRMZM2G461586 or GRMZM2G051101 or GRMZM2G461586 or GRMZM2G309063 or GRMZM2G461586 or GRMZM2G146354 or GRMZM2G461586 or GRMZM2G324540 or GRMZM2G461586 or GRMZM2G037698 or GRMZM2G461586 or GRMZM2G149108 or GRMZM2G461586 or GRMZM2G126795 or GRMZM2G461586 or GRMZM2G061624 or GRMZM2G461586 or GRMZM2G135337 or GRMZM2G461586 or GRMZM2G163398 or GRMZM2G461586 or GRMZM2G063931 or GRMZM2G461586 or GRMZM2G070047 or GRMZM2G461586 or GRMZM2G312693 or GRMZM2G461586 or GRMZM2G153924 or GRMZM2G461586 or GRMZM2G103216 or GRMZM2G461586 or GRMZM2G177276 or GRMZM2G461586 or GRMZM2G116919 or GRMZM2G461586 or GRMZM2G453855 or GRMZM2G461586 or GRMZM2G134176 or GRMZM2G461586 or GRMZM2G115828 or GRMZM2G461586 or GRMZM2G015287 or GRMZM2G461586 or GRMZM2G007122 or GRMZM2G461586 or GRMZM2G086088 or GRMZM2G461586 or AC209755.3_FG003 or GRMZM2G461586 or GRMZM2G074479 or GRMZM2G461586 or GRMZM2G007260 or GRMZM2G461586 or GRMZM2G022206 or GRMZM2G461586 or GRMZM2G024910 or GRMZM2G461586 or GRMZM2G161545 or GRMZM2G461586 or GRMZM2G019971 or GRMZM2G461586 or GRMZM2G143210 or GRMZM2G461586 or GRMZM2G468717 or GRMZM2G461586 or GRMZM2G041561 or GRMZM2G461586 or GRMZM2G111818 or GRMZM2G461586 or GRMZM2G057441 or GRMZM2G461586 or GRMZM2G055643 or GRMZM2G461586 or GRMZM2G028183 or GRMZM2G461586 or GRMZM2G341271 or GRMZM2G461586 or GRMZM2G053764 or GRMZM2G461586 or GRMZM2G034622 or GRMZM2G461586 or GRMZM2G075104 or GRMZM2G461586 or GRMZM2G030805 or GRMZM2G312110 or GRMZM2G101852 or GRMZM2G312110 or GRMZM2G124915 or GRMZM2G312110 or GRMZM2G051101 or GRMZM2G312110 or GRMZM2G309063 or GRMZM2G312110 or GRMZM2G146354 or GRMZM2G312110 or GRMZM2G324540 or GRMZM2G312110 or GRMZM2G037698 or GRMZM2G312110 or GRMZM2G149108 or GRMZM2G312110 or GRMZM2G126795 or GRMZM2G312110 or GRMZM2G061624 or GRMZM2G312110 or GRMZM2G135337 or GRMZM2G312110 or GRMZM2G163398 or GRMZM2G312110 or GRMZM2G063931 or GRMZM2G312110 or GRMZM2G070047 or GRMZM2G312110 or GRMZM2G312693 or GRMZM2G312110 or GRMZM2G153924 or GRMZM2G312110 or GRMZM2G103216 or GRMZM2G312110 or GRMZM2G177276 or GRMZM2G312110 or GRMZM2G116919 or GRMZM2G312110 or GRMZM2G453855 or GRMZM2G312110 or GRMZM2G134176 or GRMZM2G312110 or GRMZM2G115828 or GRMZM2G312110 or GRMZM2G015287 or GRMZM2G312110 or GRMZM2G007122 or GRMZM2G312110 or GRMZM2G086088 or GRMZM2G312110 or AC209755.3_FG003 or GRMZM2G312110 or GRMZM2G074479 or GRMZM2G312110 or GRMZM2G007260 or GRMZM2G312110 or GRMZM2G022206 or GRMZM2G312110 or GRMZM2G024910 or GRMZM2G312110 or GRMZM2G161545 or GRMZM2G312110 or GRMZM2G019971 or GRMZM2G312110 or GRMZM2G143210 or GRMZM2G312110 or GRMZM2G468717 or GRMZM2G312110 or GRMZM2G041561 or GRMZM2G312110 or GRMZM2G111818 or GRMZM2G312110 or GRMZM2G057441 or GRMZM2G312110 or GRMZM2G055643 or GRMZM2G312110 or GRMZM2G028183 or GRMZM2G312110 or GRMZM2G341271 or GRMZM2G312110 or GRMZM2G053764 or GRMZM2G312110 or GRMZM2G034622 or GRMZM2G312110 or GRMZM2G075104 or GRMZM2G312110 or GRMZM2G030805 or GRMZM2G101852 or GRMZM2G124915 or GRMZM2G101852 or GRMZM2G051101 or GRMZM2G101852 or GRMZM2G309063 or GRMZM2G101852 or GRMZM2G146354 or GRMZM2G101852 or GRMZM2G324540 or GRMZM2G101852 or GRMZM2G037698 or GRMZM2G101852 or GRMZM2G149108 or GRMZM2G101852 or GRMZM2G126795 or GRMZM2G101852 or GRMZM2G061624 or GRMZM2G101852 or GRMZM2G135337 or GRMZM2G101852 or GRMZM2G163398 or GRMZM2G101852 or GRMZM2G063931 or GRMZM2G101852 or GRMZM2G070047 or GRMZM2G101852 or GRMZM2G312693 or GRMZM2G101852 or GRMZM2G153924 or GRMZM2G101852 or GRMZM2G103216 or GRMZM2G101852 or GRMZM2G177276 or GRMZM2G101852 or GRMZM2G116919 or GRMZM2G101852 or GRMZM2G453855 or GRMZM2G101852 or GRMZM2G134176 or GRMZM2G101852 or GRMZM2G115828 or GRMZM2G101852 or GRMZM2G015287 or GRMZM2G101852 or GRMZM2G007122 or GRMZM2G101852 or GRMZM2G086088 or GRMZM2G101852 or AC209755.3_FG003 or GRMZM2G101852 or GRMZM2G074479 or GRMZM2G101852 or GRMZM2G007260 or GRMZM2G101852 or GRMZM2G022206 or GRMZM2G101852 or GRMZM2G024910 or GRMZM2G101852 or GRMZM2G161545 or GRMZM2G101852 or GRMZM2G019971 or GRMZM2G101852 or GRMZM2G143210 or GRMZM2G101852 or GRMZM2G468717 or GRMZM2G101852 or GRMZM2G041561 or GRMZM2G101852 or GRMZM2G111818 or GRMZM2G101852 or GRMZM2G057441 or GRMZM2G101852 or GRMZM2G055643 or GRMZM2G101852 or GRMZM2G028183 or GRMZM2G101852 or GRMZM2G341271 or GRMZM2G101852 or GRMZM2G053764 or GRMZM2G101852 or GRMZM2G034622 or GRMZM2G101852 or GRMZM2G075104 or GRMZM2G101852 or GRMZM2G030805 or GRMZM2G124915 or GRMZM2G051101 or GRMZM2G124915 or GRMZM2G309063 or GRMZM2G124915 or GRMZM2G146354 or GRMZM2G124915 or GRMZM2G324540 or GRMZM2G124915 or GRMZM2G037698 or GRMZM2G124915 or GRMZM2G149108 or GRMZM2G124915 or GRMZM2G126795 or GRMZM2G124915 or GRMZM2G061624 or GRMZM2G124915 or GRMZM2G135337 or GRMZM2G124915 or GRMZM2G163398 or GRMZM2G124915 or GRMZM2G063931 or GRMZM2G124915 or GRMZM2G070047 or GRMZM2G124915 or GRMZM2G312693 or GRMZM2G124915 or GRMZM2G153924 or GRMZM2G124915 or GRMZM2G103216 or GRMZM2G124915 or GRMZM2G177276 or GRMZM2G124915 or GRMZM2G116919 or GRMZM2G124915 or GRMZM2G453855 or GRMZM2G124915 or GRMZM2G134176 or GRMZM2G124915 or GRMZM2G115828 or GRMZM2G124915 or GRMZM2G015287 or GRMZM2G124915 or GRMZM2G007122 or GRMZM2G124915 or GRMZM2G086088 or GRMZM2G124915 or AC209755.3_FG003 or GRMZM2G124915 or GRMZM2G074479 or GRMZM2G124915 or GRMZM2G007260 or GRMZM2G124915 or GRMZM2G022206 or GRMZM2G124915 or GRMZM2G024910 or GRMZM2G124915 or GRMZM2G161545 or GRMZM2G124915 or GRMZM2G019971 or GRMZM2G124915 or GRMZM2G143210 or GRMZM2G124915 or GRMZM2G468717 or GRMZM2G124915 or GRMZM2G041561 or GRMZM2G124915 or GRMZM2G111818 or GRMZM2G124915 or GRMZM2G057441 or GRMZM2G124915 or GRMZM2G055643 or GRMZM2G124915 or GRMZM2G028183 or GRMZM2G124915 or GRMZM2G341271 or GRMZM2G124915 or GRMZM2G053764 or GRMZM2G124915 or GRMZM2G034622 or GRMZM2G124915 or GRMZM2G075104 or GRMZM2G124915 or GRMZM2G030805 or GRMZM2G051101 or GRMZM2G309063 or GRMZM2G051101 or GRMZM2G146354 or GRMZM2G051101 or GRMZM2G324540 or GRMZM2G051101 or GRMZM2G037698 or GRMZM2G051101 or GRMZM2G149108 or GRMZM2G051101 or GRMZM2G126795 or GRMZM2G051101 or GRMZM2G061624 or GRMZM2G051101 or GRMZM2G135337 or GRMZM2G051101 or GRMZM2G163398 or GRMZM2G051101 or GRMZM2G063931 or GRMZM2G051101 or GRMZM2G070047 or GRMZM2G051101 or GRMZM2G312693 or GRMZM2G051101 or GRMZM2G153924 or GRMZM2G051101 or GRMZM2G103216 or GRMZM2G051101 or GRMZM2G177276 or GRMZM2G051101 or GRMZM2G116919 or GRMZM2G051101 or GRMZM2G453855 or GRMZM2G051101 or GRMZM2G134176 or GRMZM2G051101 or GRMZM2G115828 or GRMZM2G051101 or GRMZM2G015287 or GRMZM2G051101 or GRMZM2G007122 or GRMZM2G051101 or GRMZM2G086088 or GRMZM2G051101 or AC209755.3_FG003 or GRMZM2G051101 or GRMZM2G074479 or GRMZM2G051101 or GRMZM2G007260 or GRMZM2G051101 or GRMZM2G022206 or GRMZM2G051101 or GRMZM2G024910 or GRMZM2G051101 or GRMZM2G161545 or GRMZM2G051101 or GRMZM2G019971 or GRMZM2G051101 or GRMZM2G143210 or GRMZM2G051101 or GRMZM2G468717 or GRMZM2G051101 or GRMZM2G041561 or GRMZM2G051101 or GRMZM2G111818 or GRMZM2G051101 or GRMZM2G057441 or GRMZM2G051101 or GRMZM2G055643 or GRMZM2G051101 or GRMZM2G028183 or GRMZM2G051101 or GRMZM2G341271 or GRMZM2G051101 or GRMZM2G053764 or GRMZM2G051101 or GRMZM2G034622 or GRMZM2G051101 or GRMZM2G075104 or GRMZM2G051101 or GRMZM2G030805 or GRMZM2G309063 or GRMZM2G146354 or GRMZM2G309063 or GRMZM2G324540 or GRMZM2G309063 or GRMZM2G037698 or GRMZM2G309063 or GRMZM2G149108 or GRMZM2G309063 or GRMZM2G126795 or GRMZM2G309063 or GRMZM2G061624 or GRMZM2G309063 or GRMZM2G135337 or GRMZM2G309063 or GRMZM2G163398 or GRMZM2G309063 or GRMZM2G063931 or GRMZM2G309063 or GRMZM2G070047 or GRMZM2G309063 or GRMZM2G312693 or GRMZM2G309063 or GRMZM2G153924 or GRMZM2G309063 or GRMZM2G103216 or GRMZM2G309063 or GRMZM2G177276 or GRMZM2G309063 or GRMZM2G116919 or GRMZM2G309063 or GRMZM2G453855 or GRMZM2G309063 or GRMZM2G134176 or GRMZM2G309063 or GRMZM2G115828 or GRMZM2G309063 or GRMZM2G015287 or GRMZM2G309063 or GRMZM2G007122 or GRMZM2G309063 or GRMZM2G086088 or GRMZM2G309063 or AC209755.3_FG003 or GRMZM2G309063 or GRMZM2G074479 or GRMZM2G309063 or GRMZM2G007260 or GRMZM2G309063 or GRMZM2G022206 or GRMZM2G309063 or GRMZM2G024910 or GRMZM2G309063 or GRMZM2G161545 or GRMZM2G309063 or GRMZM2G019971 or GRMZM2G309063 or GRMZM2G143210 or GRMZM2G309063 or GRMZM2G468717 or GRMZM2G309063 or GRMZM2G041561 or GRMZM2G309063 or GRMZM2G111818 or GRMZM2G309063 or GRMZM2G057441 or GRMZM2G309063 or GRMZM2G055643 or GRMZM2G309063 or GRMZM2G028183 or GRMZM2G309063 or GRMZM2G341271 or GRMZM2G309063 or GRMZM2G053764 or GRMZM2G309063 or GRMZM2G034622 or GRMZM2G309063 or GRMZM2G075104 or GRMZM2G309063 or GRMZM2G030805 or GRMZM2G146354 or GRMZM2G324540 or GRMZM2G146354 or GRMZM2G037698 or GRMZM2G146354 or GRMZM2G149108 or GRMZM2G146354 or GRMZM2G126795 or GRMZM2G146354 or GRMZM2G061624 or GRMZM2G146354 or GRMZM2G135337 or GRMZM2G146354 or GRMZM2G163398 or GRMZM2G146354 or GRMZM2G063931 or GRMZM2G146354 or GRMZM2G070047 or GRMZM2G146354 or GRMZM2G312693 or GRMZM2G146354 or GRMZM2G153924 or GRMZM2G146354 or GRMZM2G103216 or GRMZM2G146354 or GRMZM2G177276 or GRMZM2G146354 or GRMZM2G116919 or GRMZM2G146354 or GRMZM2G453855 or GRMZM2G146354 or GRMZM2G134176 or GRMZM2G146354 or GRMZM2G115828 or GRMZM2G146354 or GRMZM2G015287 or GRMZM2G146354 or GRMZM2G007122 or GRMZM2G146354 or GRMZM2G086088 or GRMZM2G146354 or AC209755.3_FG003 or GRMZM2G146354 or GRMZM2G074479 or GRMZM2G146354 or GRMZM2G007260 or GRMZM2G146354 or GRMZM2G022206 or GRMZM2G146354 or GRMZM2G024910 or GRMZM2G146354 or GRMZM2G161545 or GRMZM2G146354 or GRMZM2G019971 or GRMZM2G146354 or GRMZM2G143210 or GRMZM2G146354 or GRMZM2G468717 or GRMZM2G146354 or GRMZM2G041561 or GRMZM2G146354 or GRMZM2G111818 or GRMZM2G146354 or GRMZM2G057441 or GRMZM2G146354 or GRMZM2G055643 or GRMZM2G146354 or GRMZM2G028183 or GRMZM2G146354 or GRMZM2G341271 or GRMZM2G146354 or GRMZM2G053764 or GRMZM2G146354 or GRMZM2G034622 or GRMZM2G146354 or GRMZM2G075104 or GRMZM2G146354 or GRMZM2G030805 or GRMZM2G324540 or GRMZM2G037698 or GRMZM2G324540 or GRMZM2G149108 or GRMZM2G324540 or GRMZM2G126795 or GRMZM2G324540 or GRMZM2G061624 or GRMZM2G324540 or GRMZM2G135337 or GRMZM2G324540 or GRMZM2G163398 or GRMZM2G324540 or GRMZM2G063931 or GRMZM2G324540 or GRMZM2G070047 or GRMZM2G324540 or GRMZM2G312693 or GRMZM2G324540 or GRMZM2G153924 or GRMZM2G324540 or GRMZM2G103216 or GRMZM2G324540 or GRMZM2G177276 or GRMZM2G324540 or GRMZM2G116919 or GRMZM2G324540 or GRMZM2G453855 or GRMZM2G324540 or GRMZM2G134176 or GRMZM2G324540 or GRMZM2G115828 or GRMZM2G324540 or GRMZM2G015287 or GRMZM2G324540 or GRMZM2G007122 or GRMZM2G324540 or GRMZM2G086088 or GRMZM2G324540 or AC209755.3_FG003 or GRMZM2G324540 or GRMZM2G074479 or GRMZM2G324540 or GRMZM2G007260 or GRMZM2G324540 or GRMZM2G022206 or GRMZM2G324540 or GRMZM2G024910 or GRMZM2G324540 or GRMZM2G161545 or GRMZM2G324540 or GRMZM2G019971 or GRMZM2G324540 or GRMZM2G143210 or GRMZM2G324540 or GRMZM2G468717 or GRMZM2G324540 or GRMZM2G041561 or GRMZM2G324540 or GRMZM2G111818 or GRMZM2G324540 or GRMZM2G057441 or GRMZM2G324540 or GRMZM2G055643 or GRMZM2G324540 or GRMZM2G028183 or GRMZM2G324540 or GRMZM2G341271 or GRMZM2G324540 or GRMZM2G053764 or GRMZM2G324540 or GRMZM2G034622 or GRMZM2G324540 or GRMZM2G075104 or GRMZM2G324540 or GRMZM2G030805 or GRMZM2G037698 or GRMZM2G149108 or GRMZM2G037698 or GRMZM2G126795 or GRMZM2G037698 or GRMZM2G061624 or GRMZM2G037698 or GRMZM2G135337 or GRMZM2G037698 or GRMZM2G163398 or GRMZM2G037698 or GRMZM2G063931 or GRMZM2G037698 or GRMZM2G070047 or GRMZM2G037698 or GRMZM2G312693 or GRMZM2G037698 or GRMZM2G153924 or GRMZM2G037698 or GRMZM2G103216 or GRMZM2G037698 or GRMZM2G177276 or GRMZM2G037698 or GRMZM2G116919 or GRMZM2G037698 or GRMZM2G453855 or GRMZM2G037698 or GRMZM2G134176 or GRMZM2G037698 or GRMZM2G115828 or GRMZM2G037698 or GRMZM2G015287 or GRMZM2G037698 or GRMZM2G007122 or GRMZM2G037698 or GRMZM2G086088 or GRMZM2G037698 or AC209755.3_FG003 or GRMZM2G037698 or GRMZM2G074479 or GRMZM2G037698 or GRMZM2G007260 or GRMZM2G037698 or GRMZM2G022206 or GRMZM2G037698 or GRMZM2G024910 or GRMZM2G037698 or GRMZM2G161545 or GRMZM2G037698 or GRMZM2G019971 or GRMZM2G037698 or GRMZM2G143210 or GRMZM2G037698 or GRMZM2G468717 or GRMZM2G037698 or GRMZM2G041561 or GRMZM2G037698 or GRMZM2G111818 or GRMZM2G037698 or GRMZM2G057441 or GRMZM2G037698 or GRMZM2G055643 or GRMZM2G037698 or GRMZM2G028183 or GRMZM2G037698 or GRMZM2G341271 or GRMZM2G037698 or GRMZM2G053764 or GRMZM2G037698 or GRMZM2G034622 or GRMZM2G037698 or GRMZM2G075104 or GRMZM2G037698 or GRMZM2G030805 or GRMZM2G149108 or GRMZM2G126795 or GRMZM2G149108 or GRMZM2G061624 or GRMZM2G149108 or GRMZM2G135337 or GRMZM2G149108 or GRMZM2G163398 or GRMZM2G149108 or GRMZM2G063931 or GRMZM2G149108 or GRMZM2G070047 or GRMZM2G149108 or GRMZM2G312693 or GRMZM2G149108 or GRMZM2G153924 or GRMZM2G149108 or GRMZM2G103216 or GRMZM2G149108 or GRMZM2G177276 or GRMZM2G149108 or GRMZM2G116919 or GRMZM2G149108 or GRMZM2G453855 or GRMZM2G149108 or GRMZM2G134176 or GRMZM2G149108 or GRMZM2G115828 or GRMZM2G149108 or GRMZM2G015287 or GRMZM2G149108 or GRMZM2G007122 or GRMZM2G149108 or GRMZM2G086088 or GRMZM2G149108 or AC209755.3_FG003 or GRMZM2G149108 or GRMZM2G074479 or GRMZM2G149108 or GRMZM2G007260 or GRMZM2G149108 or GRMZM2G022206 or GRMZM2G149108 or GRMZM2G024910 or GRMZM2G149108 or GRMZM2G161545 or GRMZM2G149108 or GRMZM2G019971 or GRMZM2G149108 or GRMZM2G143210 or GRMZM2G149108 or GRMZM2G468717 or GRMZM2G149108 or GRMZM2G041561 or GRMZM2G149108 or GRMZM2G111818 or GRMZM2G149108 or GRMZM2G057441 or GRMZM2G149108 or GRMZM2G055643 or GRMZM2G149108 or GRMZM2G028183 or GRMZM2G149108 or GRMZM2G341271 or GRMZM2G149108 or GRMZM2G053764 or GRMZM2G149108 or GRMZM2G034622 or GRMZM2G149108 or GRMZM2G075104 or GRMZM2G149108 or GRMZM2G030805 or GRMZM2G126795 or GRMZM2G061624 or GRMZM2G126795 or GRMZM2G135337 or GRMZM2G126795 or GRMZM2G163398 or GRMZM2G126795 or GRMZM2G063931 or GRMZM2G126795 or GRMZM2G070047 or GRMZM2G126795 or GRMZM2G312693 or GRMZM2G126795 or GRMZM2G153924 or GRMZM2G126795 or GRMZM2G103216 or GRMZM2G126795 or GRMZM2G177276 or GRMZM2G126795 or GRMZM2G116919 or GRMZM2G126795 or GRMZM2G453855 or GRMZM2G126795 or GRMZM2G134176 or GRMZM2G126795 or GRMZM2G115828 or GRMZM2G126795 or GRMZM2G015287 or GRMZM2G126795 or GRMZM2G007122 or GRMZM2G126795 or GRMZM2G086088 or GRMZM2G126795 or AC209755.3_FG003 or GRMZM2G126795 or GRMZM2G074479 or GRMZM2G126795 or GRMZM2G007260 or GRMZM2G126795 or GRMZM2G022206 or GRMZM2G126795 or GRMZM2G024910 or GRMZM2G126795 or GRMZM2G161545 or GRMZM2G126795 or GRMZM2G019971 or GRMZM2G126795 or GRMZM2G143210 or GRMZM2G126795 or GRMZM2G468717 or GRMZM2G126795 or GRMZM2G041561 or GRMZM2G126795 or GRMZM2G111818 or GRMZM2G126795 or GRMZM2G057441 or GRMZM2G126795 or GRMZM2G055643 or GRMZM2G126795 or GRMZM2G028183 or GRMZM2G126795 or GRMZM2G341271 or GRMZM2G126795 or GRMZM2G053764 or GRMZM2G126795 or GRMZM2G034622 or GRMZM2G126795 or GRMZM2G075104 or GRMZM2G126795 or GRMZM2G030805 or GRMZM2G061624 or GRMZM2G135337 or GRMZM2G061624 or GRMZM2G163398 or GRMZM2G061624 or GRMZM2G063931 or GRMZM2G061624 or GRMZM2G070047 or GRMZM2G061624 or GRMZM2G312693 or GRMZM2G061624 or GRMZM2G153924 or GRMZM2G061624 or GRMZM2G103216 or GRMZM2G061624 or GRMZM2G177276 or GRMZM2G061624 or GRMZM2G116919 or GRMZM2G061624 or GRMZM2G453855 or GRMZM2G061624 or GRMZM2G134176 or GRMZM2G061624 or GRMZM2G115828 or GRMZM2G061624 or GRMZM2G015287 or GRMZM2G061624 or GRMZM2G007122 or GRMZM2G061624 or GRMZM2G086088 or GRMZM2G061624 or AC209755.3_FG003 or GRMZM2G061624 or GRMZM2G074479 or GRMZM2G061624 or GRMZM2G007260 or GRMZM2G061624 or GRMZM2G022206 or GRMZM2G061624 or GRMZM2G024910 or GRMZM2G061624 or GRMZM2G161545 or GRMZM2G061624 or GRMZM2G019971 or GRMZM2G061624 or GRMZM2G143210 or GRMZM2G061624 or GRMZM2G468717 or GRMZM2G061624 or GRMZM2G041561 or GRMZM2G061624 or GRMZM2G111818 or GRMZM2G061624 or GRMZM2G057441 or GRMZM2G061624 or GRMZM2G055643 or GRMZM2G061624 or GRMZM2G028183 or GRMZM2G061624 or GRMZM2G341271 or GRMZM2G061624 or GRMZM2G053764 or GRMZM2G061624 or GRMZM2G034622 or GRMZM2G061624 or GRMZM2G075104 or GRMZM2G061624 or GRMZM2G030805 or GRMZM2G135337 or GRMZM2G163398 or GRMZM2G135337 or GRMZM2G063931 or GRMZM2G135337 or GRMZM2G070047 or GRMZM2G135337 or GRMZM2G312693 or GRMZM2G135337 or GRMZM2G153924 or GRMZM2G135337 or GRMZM2G103216 or GRMZM2G135337 or GRMZM2G177276 or GRMZM2G135337 or GRMZM2G116919 or GRMZM2G135337 or GRMZM2G453855 or GRMZM2G135337 or GRMZM2G134176 or GRMZM2G135337 or GRMZM2G115828 or GRMZM2G135337 or GRMZM2G015287 or GRMZM2G135337 or GRMZM2G007122 or GRMZM2G135337 or GRMZM2G086088 or GRMZM2G135337 or AC209755.3_FG003 or GRMZM2G135337 or GRMZM2G074479 or GRMZM2G135337 or GRMZM2G007260 or GRMZM2G135337 or GRMZM2G022206 or GRMZM2G135337 or GRMZM2G024910 or GRMZM2G135337 or GRMZM2G161545 or GRMZM2G135337 or GRMZM2G019971 or GRMZM2G135337 or GRMZM2G143210 or GRMZM2G135337 or GRMZM2G468717 or GRMZM2G135337 or GRMZM2G041561 or GRMZM2G135337 or GRMZM2G111818 or GRMZM2G135337 or GRMZM2G057441 or GRMZM2G135337 or GRMZM2G055643 or GRMZM2G135337 or GRMZM2G028183 or GRMZM2G135337 or GRMZM2G341271 or GRMZM2G135337 or GRMZM2G053764 or GRMZM2G135337 or GRMZM2G034622 or GRMZM2G135337 or GRMZM2G075104 or GRMZM2G135337 or GRMZM2G030805 or GRMZM2G163398 or GRMZM2G063931 or GRMZM2G163398 or GRMZM2G070047 or GRMZM2G163398 or GRMZM2G312693 or GRMZM2G163398 or GRMZM2G153924 or GRMZM2G163398 or GRMZM2G103216 or GRMZM2G163398 or GRMZM2G177276 or GRMZM2G163398 or GRMZM2G116919 or GRMZM2G163398 or GRMZM2G453855 or GRMZM2G163398 or GRMZM2G134176 or GRMZM2G163398 or GRMZM2G115828 or GRMZM2G163398 or GRMZM2G015287 or GRMZM2G163398 or GRMZM2G007122 or GRMZM2G163398 or GRMZM2G086088 or GRMZM2G163398 or AC209755.3_FG003 or GRMZM2G163398 or GRMZM2G074479 or GRMZM2G163398 or GRMZM2G007260 or GRMZM2G163398 or GRMZM2G022206 or GRMZM2G163398 or GRMZM2G024910 or GRMZM2G163398 or GRMZM2G161545 or GRMZM2G163398 or GRMZM2G019971 or GRMZM2G163398 or GRMZM2G143210 or GRMZM2G163398 or GRMZM2G468717 or GRMZM2G163398 or GRMZM2G041561 or GRMZM2G163398 or GRMZM2G111818 or GRMZM2G163398 or GRMZM2G057441 or GRMZM2G163398 or GRMZM2G055643 or GRMZM2G163398 or GRMZM2G028183 or GRMZM2G163398 or GRMZM2G341271 or GRMZM2G163398 or GRMZM2G053764 or GRMZM2G163398 or GRMZM2G034622 or GRMZM2G163398 or GRMZM2G075104 or GRMZM2G163398 or GRMZM2G030805 or GRMZM2G063931 or GRMZM2G070047 or GRMZM2G063931 or GRMZM2G312693 or GRMZM2G063931 or GRMZM2G153924 or GRMZM2G063931 or GRMZM2G103216 or GRMZM2G063931 or GRMZM2G177276 or GRMZM2G063931 or GRMZM2G116919 or GRMZM2G063931 or GRMZM2G453855 or GRMZM2G063931 or GRMZM2G134176 or GRMZM2G063931 or GRMZM2G115828 or GRMZM2G063931 or GRMZM2G015287 or GRMZM2G063931 or GRMZM2G007122 or GRMZM2G063931 or GRMZM2G086088 or GRMZM2G063931 or AC209755.3_FG003 or GRMZM2G063931 or GRMZM2G074479 or GRMZM2G063931 or GRMZM2G007260 or GRMZM2G063931 or GRMZM2G022206 or GRMZM2G063931 or GRMZM2G024910 or GRMZM2G063931 or GRMZM2G161545 or GRMZM2G063931 or GRMZM2G019971 or GRMZM2G063931 or GRMZM2G143210 or GRMZM2G063931 or GRMZM2G468717 or GRMZM2G063931 or GRMZM2G041561 or GRMZM2G063931 or GRMZM2G111818 or GRMZM2G063931 or GRMZM2G057441 or GRMZM2G063931 or GRMZM2G055643 or GRMZM2G063931 or GRMZM2G028183 or GRMZM2G063931 or GRMZM2G341271 or GRMZM2G063931 or GRMZM2G053764 or GRMZM2G063931 or GRMZM2G034622 or GRMZM2G063931 or GRMZM2G075104 or GRMZM2G063931 or GRMZM2G030805 or GRMZM2G070047 or GRMZM2G312693 or GRMZM2G070047 or GRMZM2G153924 or GRMZM2G070047 or GRMZM2G103216 or GRMZM2G070047 or GRMZM2G177276 or GRMZM2G070047 or GRMZM2G116919 or GRMZM2G070047 or GRMZM2G453855 or GRMZM2G070047 or GRMZM2G134176 or GRMZM2G070047 or GRMZM2G115828 or GRMZM2G070047 or GRMZM2G015287 or GRMZM2G070047 or GRMZM2G007122 or GRMZM2G070047 or GRMZM2G086088 or GRMZM2G070047 or AC209755.3_FG003 or GRMZM2G070047 or GRMZM2G074479 or GRMZM2G070047 or GRMZM2G007260 or GRMZM2G070047 or GRMZM2G022206 or GRMZM2G070047 or GRMZM2G024910 or GRMZM2G070047 or GRMZM2G161545 or GRMZM2G070047 or GRMZM2G019971 or GRMZM2G070047 or GRMZM2G143210 or GRMZM2G070047 or GRMZM2G468717 or GRMZM2G070047 or GRMZM2G041561 or GRMZM2G070047 or GRMZM2G111818 or GRMZM2G070047 or GRMZM2G057441 or GRMZM2G070047 or GRMZM2G055643 or GRMZM2G070047 or GRMZM2G028183 or GRMZM2G070047 or GRMZM2G341271 or GRMZM2G070047 or GRMZM2G053764 or GRMZM2G070047 or GRMZM2G034622 or GRMZM2G070047 or GRMZM2G075104 or GRMZM2G070047 or GRMZM2G030805 or GRMZM2G312693 or GRMZM2G153924 or GRMZM2G312693 or GRMZM2G103216 or GRMZM2G312693 or GRMZM2G177276 or GRMZM2G312693 or GRMZM2G116919 or GRMZM2G312693 or GRMZM2G453855 or GRMZM2G312693 or GRMZM2G134176 or GRMZM2G312693 or GRMZM2G115828 or GRMZM2G312693 or GRMZM2G015287 or GRMZM2G312693 or GRMZM2G007122 or GRMZM2G312693 or GRMZM2G086088 or GRMZM2G312693 or AC209755.3_FG003 or GRMZM2G312693 or GRMZM2G074479 or GRMZM2G312693 or GRMZM2G007260 or GRMZM2G312693 or GRMZM2G022206 or GRMZM2G312693 or GRMZM2G024910 or GRMZM2G312693 or GRMZM2G161545 or GRMZM2G312693 or GRMZM2G019971 or GRMZM2G312693 or GRMZM2G143210 or GRMZM2G312693 or GRMZM2G468717 or GRMZM2G312693 or GRMZM2G041561 or GRMZM2G312693 or GRMZM2G111818 or GRMZM2G312693 or GRMZM2G057441 or GRMZM2G312693 or GRMZM2G055643 or GRMZM2G312693 or GRMZM2G028183 or GRMZM2G312693 or GRMZM2G341271 or GRMZM2G312693 or GRMZM2G053764 or GRMZM2G312693 or GRMZM2G034622 or GRMZM2G312693 or GRMZM2G075104 or GRMZM2G312693 or GRMZM2G030805 or GRMZM2G153924 or GRMZM2G103216 or GRMZM2G153924 or GRMZM2G177276 or GRMZM2G153924 or GRMZM2G116919 or GRMZM2G153924 or GRMZM2G453855 or GRMZM2G153924 or GRMZM2G134176 or GRMZM2G153924 or GRMZM2G115828 or GRMZM2G153924 or GRMZM2G015287 or GRMZM2G153924 or GRMZM2G007122 or GRMZM2G153924 or GRMZM2G086088 or GRMZM2G153924 or AC209755.3_FG003 or GRMZM2G153924 or GRMZM2G074479 or GRMZM2G153924 or GRMZM2G007260 or GRMZM2G153924 or GRMZM2G022206 or GRMZM2G153924 or GRMZM2G024910 or GRMZM2G153924 or GRMZM2G161545 or GRMZM2G153924 or GRMZM2G019971 or GRMZM2G153924 or GRMZM2G143210 or GRMZM2G153924 or GRMZM2G468717 or GRMZM2G153924 or GRMZM2G041561 or GRMZM2G153924 or GRMZM2G111818 or GRMZM2G153924 or GRMZM2G057441 or GRMZM2G153924 or GRMZM2G055643 or GRMZM2G153924 or GRMZM2G028183 or GRMZM2G153924 or GRMZM2G341271 or GRMZM2G153924 or GRMZM2G053764 or GRMZM2G153924 or GRMZM2G034622 or GRMZM2G153924 or GRMZM2G075104 or GRMZM2G153924 or GRMZM2G030805 or GRMZM2G103216 or GRMZM2G177276 or GRMZM2G103216 or GRMZM2G116919 or GRMZM2G103216 or GRMZM2G453855 or GRMZM2G103216 or GRMZM2G134176 or GRMZM2G103216 or GRMZM2G115828 or GRMZM2G103216 or GRMZM2G015287 or GRMZM2G103216 or GRMZM2G007122 or GRMZM2G103216 or GRMZM2G086088 or GRMZM2G103216 or AC209755.3_FG003 or GRMZM2G103216 or GRMZM2G074479 or GRMZM2G103216 or GRMZM2G007260 or GRMZM2G103216 or GRMZM2G022206 or GRMZM2G103216 or GRMZM2G024910 or GRMZM2G103216 or GRMZM2G161545 or GRMZM2G103216 or GRMZM2G019971 or GRMZM2G103216 or GRMZM2G143210 or GRMZM2G103216 or GRMZM2G468717 or GRMZM2G103216 or GRMZM2G041561 or GRMZM2G103216 or GRMZM2G111818 or GRMZM2G103216 or GRMZM2G057441 or GRMZM2G103216 or GRMZM2G055643 or GRMZM2G103216 or GRMZM2G028183 or GRMZM2G103216 or GRMZM2G341271 or GRMZM2G103216 or GRMZM2G053764 or GRMZM2G103216 or GRMZM2G034622 or GRMZM2G103216 or GRMZM2G075104 or GRMZM2G103216 or GRMZM2G030805 or GRMZM2G177276 or GRMZM2G116919 or GRMZM2G177276 or GRMZM2G453855 or GRMZM2G177276 or GRMZM2G134176 or GRMZM2G177276 or GRMZM2G115828 or GRMZM2G177276 or GRMZM2G015287 or GRMZM2G177276 or GRMZM2G007122 or GRMZM2G177276 or GRMZM2G086088 or GRMZM2G177276 or AC209755.3_FG003 or GRMZM2G177276 or GRMZM2G074479 or GRMZM2G177276 or GRMZM2G007260 or GRMZM2G177276 or GRMZM2G022206 or GRMZM2G177276 or GRMZM2G024910 or GRMZM2G177276 or GRMZM2G161545 or GRMZM2G177276 or GRMZM2G019971 or GRMZM2G177276 or GRMZM2G143210 or GRMZM2G177276 or GRMZM2G468717 or GRMZM2G177276 or GRMZM2G041561 or GRMZM2G177276 or GRMZM2G111818 or GRMZM2G177276 or GRMZM2G057441 or GRMZM2G177276 or GRMZM2G055643 or GRMZM2G177276 or GRMZM2G028183 or GRMZM2G177276 or GRMZM2G341271 or GRMZM2G177276 or GRMZM2G053764 or GRMZM2G177276 or GRMZM2G034622 or GRMZM2G177276 or GRMZM2G075104 or GRMZM2G177276 or GRMZM2G030805 or GRMZM2G116919 or GRMZM2G453855 or GRMZM2G116919 or GRMZM2G134176 or GRMZM2G116919 or GRMZM2G115828 or GRMZM2G116919 or GRMZM2G015287 or GRMZM2G116919 or GRMZM2G007122 or GRMZM2G116919 or GRMZM2G086088 or GRMZM2G116919 or AC209755.3_FG003 or GRMZM2G116919 or GRMZM2G074479 or GRMZM2G116919 or GRMZM2G007260 or GRMZM2G116919 or GRMZM2G022206 or GRMZM2G116919 or GRMZM2G024910 or GRMZM2G116919 or GRMZM2G161545 or GRMZM2G116919 or GRMZM2G019971 or GRMZM2G116919 or GRMZM2G143210 or GRMZM2G116919 or GRMZM2G468717 or GRMZM2G116919 or GRMZM2G041561 or GRMZM2G116919 or GRMZM2G111818 or GRMZM2G116919 or GRMZM2G057441 or GRMZM2G116919 or GRMZM2G055643 or GRMZM2G116919 or GRMZM2G028183 or GRMZM2G116919 or GRMZM2G341271 or GRMZM2G116919 or GRMZM2G053764 or GRMZM2G116919 or GRMZM2G034622 or GRMZM2G116919 or GRMZM2G075104

(continued) or GRMZM2G116919 or GRMZM2G030805 or GRMZM2G453855 or GRMZM2G134176 or GRMZM2G453855 or GRMZM2G115828 or GRMZM2G453855 or GRMZM2G015287 or GRMZM2G453855 or GRMZM2G007122 or GRMZM2G453855 or GRMZM2G086088 or GRMZM2G453855 or AC209755.3_FG003 or GRMZM2G453855 or GRMZM2G074479 or GRMZM2G453855 or GRMZM2G007260 or GRMZM2G453855 or GRMZM2G022206 or GRMZM2G453855 or GRMZM2G024910 or GRMZM2G453855 or GRMZM2G161545 or GRMZM2G453855 or GRMZM2G019971 or GRMZM2G453855 or GRMZM2G143210 or GRMZM2G453855 or GRMZM2G468717 or GRMZM2G453855 or GRMZM2G041561 or GRMZM2G453855 or GRMZM2G111818 or GRMZM2G453855 or GRMZM2G057441 or GRMZM2G453855 or GRMZM2G055643 or GRMZM2G453855 or GRMZM2G028183 or GRMZM2G453855 or GRMZM2G341271 or GRMZM2G453855 or GRMZM2G053764 or GRMZM2G453855 or GRMZM2G034622 or GRMZM2G453855 or GRMZM2G075104 or GRMZM2G453855 or GRMZM2G030805 or GRMZM2G134176 or GRMZM2G115828 or GRMZM2G134176 or GRMZM2G015287 or GRMZM2G134176 or GRMZM2G007122 or GRMZM2G134176 or GRMZM2G086088 or GRMZM2G134176 or AC209755.3_FG003 or GRMZM2G134176 or GRMZM2G074479 or GRMZM2G134176 or GRMZM2G007260 or GRMZM2G134176

2374. UDP-L-rhamnose NADP+ 4-oxidoreductase (3,5-epimerizing) (R03879[c])
   H+ + NADPH + UDP-4-Dehydro-6-Deoxy-D-Glucose -> UDP-L-Rhamnose + NADP  (cytosol)

2375. UDP-L-rhamnose NADP+ 4-oxidoreductase (3,5-epimerizing) (R03879[d])
   H+ + NADPH + UDP-4-Dehydro-6-Deoxy-D-Glucose -> UDP-L-Rhamnose + NADP  (d)

2376. Propanoyl-CoA:acetyl-CoA C-acyltransferase (R04546[x])
   Chenodeoxycholoyl-CoA + Propanoyl-CoA -> 3Alpha,7Alpha-Dihydroxy-5Beta-Cholestanoyl-CoA + CoA  (compartment x)
   Genes: GRMZM2G062029

2377. rxn03129 (R04547[c])
   3Alpha,7Alpha-Dihydroxy-5Beta-Cholestanoyl-CoA + FAD -> 3Alpha,7Alpha-Dihydroxy-5Beta-Cholest-24-Enoyl-CoA + FADH2  (cytosol)
   Genes: GRMZM2G449033

2378. rxn03129 (R04547[d])
   3Alpha,7Alpha-Dihydroxy-5Beta-Cholestanoyl-CoA + FAD -> 3Alpha,7Alpha-Dihydroxy-5Beta-Cholest-24-Enoyl-CoA + FADH2  (d)
   Genes: GRMZM2G449033

2379. rxn03148 (R04592[c])
   3Alpha,7Alpha,12Alpha-Trihydroxy-5Beta-Cholestanoyl-CoA + FAD -> 3Alpha,7Alpha,12Alpha-Trihydroxy-5Beta-Cholest-24-Enoyl-CoA + FADH2  (cytosol)
   Genes: GRMZM2G449033

2380. rxn03148 (R04592[d])
   3Alpha,7Alpha,12Alpha-Trihydroxy-5Beta-Cholestanoyl-CoA + FAD -> 3Alpha,7Alpha,12Alpha-Trihydroxy-5Beta-Cholest-24-Enoyl-CoA + FADH2  (d)
   Genes: GRMZM2G449033

2381. 4alpha-Methylcholesta-8-en-3beta-ol delta7-delta8-isomerase (R04671[c])
   4Alpha-Methylcholesta-8-En-3Beta-Ol -> Methostenol  (cytosol)
   Genes: GRMZM2G003853

2382. 4alpha-Methylcholesta-8-en-3beta-ol delta7-delta8-isomerase (R04671[d])
   4Alpha-Methylcholesta-8-En-3Beta-Ol -> Methostenol  (d)
   Genes: GRMZM2G003853

2383. (S)-2-Aceto-2-hydroxybutanoate pyruvate-lyase (carboxylating) (R04673_mod[p])
   2-Oxobutanoate + 2-(Alpha-Hydroxyethyl)Thiamine Diphosphate -> 2-Aceto-2-Hydroxy-Butyrate + Thiamin Diphosphate  (compartment p)
   Genes: GRMZM2G143357

2384. MR00104[p]
   2-Aceto-2-Hydroxy-Butyrate + H+ + NADPH -> (R)-2,3-Dihydroxy-3-Methylpentanoate + NADP  (compartment p)
   Genes: GRMZM2G009323 or GRMZM2G161868 or GRMZM2G009323 or GRMZM2G004382 or GRMZM2G161868 or GRMZM2G004382

2385. (S)-2-Aceto-2-hydroxybutanoate pyruvate-lyase (carboxylating) (R04673_mod[q])
   2-Oxobutanoate + 2-(Alpha-Hydroxyethyl)Thiamine Diphosphate -> 2-Aceto-2-Hydroxy-Butyrate + Thiamin Diphosphate  (q)
   Genes: GRMZM2G143357

2386. MR00104[q]
   2-Aceto-2-Hydroxy-Butyrate + H+ + NADPH -> (R)-2,3-Dihydroxy-3-Methylpentanoate + NADP  (q)
   Genes: GRMZM2G009323 or GRMZM2G161868 or GRMZM2G009323 or GRMZM2G004382 or GRMZM2G161868 or GRMZM2G004382

2387. 11beta-Hydroxyandrost-4-ene-3,17-dione:NADP+ 11-oxidoreductase (R04757[c])
   11Beta-Hydroxyandrost-4-Ene-3,17-Dione + NAD -> Adrenosterone + H+ + NADH  (cytosol)
   Genes: GRMZM2G006119

2388. 11beta-Hydroxyandrost-4-ene-3,17-dione:NADP+ 11-oxidoreductase (R04757[d])
   11Beta-Hydroxyandrost-4-Ene-3,17-Dione + NAD -> Adrenosterone + H+ + NADH  (d)
   Genes: GRMZM2G006119

2389. ATP L-selenomethione S-adenosyltransferase (R04771[c])
   L-Selenomethionine + H2O + ATP -> Se-Adenosylselenomethionine + Orthophosphate + Diphosphate  (cytosol)
   Genes: GRMZM2G061135 or GRMZM2G117198

2390. ATP L-selenomethione S-adenosyltransferase (R04771[p])
   L-Selenomethionine + H2O + ATP -> Se-Adenosylselenomethionine + Orthophosphate + Diphosphate  (compartment p)
   Genes: GRMZM2G061135 or GRMZM2G117198

2391. ATP L-selenomethione S-adenosyltransferase (R04771[d])
   L-Selenomethionine + H2O + ATP -> Se-Adenosylselenomethionine + Orthophosphate + Diphosphate  (d)
   Genes: GRMZM2G061135 or GRMZM2G117198

2392. ATP L-selenomethione S-adenosyltransferase (R04771[q])
   L-Selenomethionine + H2O + ATP -> Se-Adenosylselenomethionine + Orthophosphate + Diphosphate  (q)
   Genes: GRMZM2G061135 or GRMZM2G117198

2393. rxn03282 (R04805[c])
   3Alpha,7Alpha,26-Trihydroxy-5Beta-Cholestane + NAD -> H+ + NADH + 3Alpha,7Alpha-Dihydroxy-5Beta-Cholestan-26-Al  (cytosol)
   Genes: GRMZM2G397055 or GRMZM2G379044

2394. 3alpha,7alpha-Dihydroxy-5beta-cholestan-26-al NAD+ oxidoreductase (R04506[c])
   3Alpha,7Alpha-Dihydroxy-5Beta-Cholestan-26-Al + H2O + NAD -> 3Alpha,7Alpha-Dihydroxy-5Beta-Cholestanate + H+ + NADH  (cytosol)
   Genes: GRMZM2G130440

2395. rxn03282 (R04805[d])
   3Alpha,7Alpha,26-Trihydroxy-5Beta-Cholestane + NAD -> H+ + NADH + 3Alpha,7Alpha-Dihydroxy-5Beta-Cholestan-26-Al  (d)
   Genes: GRMZM2G397055 or GRMZM2G379044

2396. 3alpha,7alpha-Dihydroxy-5beta-cholestan-26-al NAD+ oxidoreductase (R04506[d])
   3Alpha,7Alpha-Dihydroxy-5Beta-Cholestan-26-Al + H2O + NAD -> 3Alpha,7Alpha-Dihydroxy-5Beta-Cholestanate + H+ + NADH  (d)
   Genes: GRMZM2G130440

2397. rxn03338 (R04885[c])
   5,6-Dihydroxyindole + CO2 -> 2-Carboxy-2,3-Dihydro-5,6-Dihydroxyindole  (cytosol)
   Genes: GRMZM2G042269

2398. rxn03338 (R04885[d])
   5,6-Dihydroxyindole + CO2 -> 2-Carboxy-2,3-Dihydro-5,6-Dihydroxyindole  (d)
   Genes: GRMZM2G042269

2399. ATP adenylylsulfate 3'-phosphotransferase (R04928[c])
   Adenylylselenate + ATP -> 3'-Phosphoadenylylselenate + ADP  (cytosol)
   Genes: GRMZM2G178628

2400. ATP adenylylsulfate 3'-phosphotransferase (R04928[p])
   Adenylylselenate + ATP -> 3'-Phosphoadenylylselenate + ADP  (compartment p)
   Genes: GRMZM2G178628

2401. ATP adenylylsulfate 3'-phosphotransferase (R04928[d])
   Adenylylselenate + ATP -> 3'-Phosphoadenylylselenate + ADP  (d)
   Genes: GRMZM2G178628

2402. ATP adenylylsulfate 3'-phosphotransferase (R04928[q])
   Adenylylselenate + ATP -> 3'-Phosphoadenylylselenate + ADP  (q)
   Genes: GRMZM2G178628

2403. (5-L-glutamyl)-peptide Se-Methylselenocysteine 5-glutamyltransferase (R04935[p])
   Se-Methyl-L-Selenocysteine + (5-L-Glutamyl)-Peptide -> Gamma-Glutamyl-Se-Methylselenocysteine + Peptide  (compartment p)
   Genes: GRMZM2G139600

2404. (5-L-glutamyl)-peptide Se-Methylselenocysteine 5-glutamyltransferase (R04935[q])
   Se-Methyl-L-Selenocysteine + (5-L-Glutamyl)-Peptide -> Gamma-Glutamyl-Se-Methylselenocysteine + Peptide  (q)
   Genes: GRMZM2G139600

2405. Se-Adenosylselenohomocysteine hydrolase (R04936[c])
   Se-Adenosyl-L-Selenohomocysteine + H2O -> Selenohomocysteine + Adenosine  (cytosol)
   Genes: GRMZM2G015295

2406. Se-Adenosylselenohomocysteine hydrolase (R04936[p])
   Se-Adenosyl-L-Selenohomocysteine + H2O -> Selenohomocysteine + Adenosine  (compartment p)
   Genes: GRMZM2G015295

2407. Se-Adenosylselenohomocysteine hydrolase (R04936[d])
   Se-Adenosyl-L-Selenohomocysteine + H2O -> Selenohomocysteine + Adenosine  (d)
   Genes: GRMZM2G015295

2408. Se-Adenosylselenohomocysteine hydrolase (R04936[q])
   Se-Adenosyl-L-Selenohomocysteine + H2O -> Selenohomocysteine + Adenosine  (q)
   Genes: GRMZM2G015295

2409. L-Serine hydro-lyase (adding homocysteine) (fwd) (R04942[q]_FWD)
   L-Serine + Selenohomocysteine -> L-Selenocystathionine + H2O  (q)
   Genes: GRMZM2G082185